Drug metabolism - other enzymes in Burkholderia cepacia
Subsystem of 292.416 (emmamglass/ProbioticsAndWomensHealth), a genome-scale metabolic model of Burkholderia cepacia. It holds 15 reactions and 16 genes.
The model file names no subsystems; reactions are grouped by the subsystem or pathway that their identifiers have in BiGG, VMH, KEGG or MetaCyc, so a group may be only a fragment of its pathway.
Identifiers like psr:PSTAA_2650 are KEGG genes, often of other species, which seem to stand in for this genome's matching genes.

1. S-Adenosyl-L-methionine:thiopurine S-methyltransferase (rxn02629_c), EC 2.1.1.67
   Thiopurine + S-Adenosyl-L-methionine => Thiopurine S-methylether + S-Adenosyl-homocysteine + H+  (cytosol)
   Genes: psr:PSTAA_2650

2. S-Adenosyl-L-Methionine:6-Thioguanosine Monophosphate S-Methyltransferase (rxn11774_c), EC 2.1.1.67
   S-Adenosyl-L-methionine + 6-Thioguanosine monophosphate <=> 6-Methylthioguanosine monophosphate + S-Adenosyl-homocysteine + H+  (cytosol)
   Genes: psr:PSTAA_2650

3. S-Adenosyl-L-Methionine:6-Thioinosine 5'-Monophosphate S-Methyltransferase (rxn11767_c), EC 2.1.1.67
   S-Adenosyl-L-methionine + 6-Thioinosine 5'-monophosphate <=> 6-Methylthioinosine-5'-monophosphate + S-Adenosyl-homocysteine + H+  (cytosol)
   Genes: psr:PSTAA_2650

4. 6-Methylthiopurine 5'-Monophosphate Ribonucleotide:Diphosphate Phospho-D-Ribosyltransferase (rxn11766_c), EC 2.4.2.8
   6-Methylmercaptopurine + PRPP <=> 6-Methylthioinosine-5'-monophosphate + PPi + H+  (cytosol)
   Genes: bcep:APZ15_06515

5. 5'-deoxy-5-fluorocytidine aminohydrolase (rxn11749_c), EC 3.5.4.5
   5'-Deoxy-5-fluorocytidine + H2O + H+ <=> Doxifluridine + NH3  (cytosol)
   Genes: bcep:APZ15_33020

6. 5'-deoxy-5-fluorouridine:phosphate deoxy-alpha-D-ribosyltransferase (rxn11750_c), EC 2.4.2.4
   5-FU + 5-Deoxyribose-1-phosphate => Phosphate + Doxifluridine  (cytosol)
   Genes: bcep:APZ15_33025

7. 5-fluorodeoxyuridine:phosphate deoxy-alpha-D-ribosyltransferase (rxn11758_c), EC 2.4.2.4
   deoxyribose-1-phosphate + 5-FU => Floxuridine + Phosphate  (cytosol)
   Genes: bcep:APZ15_33025

8. 6-Thioinosine 5'-Monophosphate:Diphosphate Phospho-D-Ribosyltransferase (rxn11765_c), EC 2.4.2.8
   Mercaptopurine + PRPP <=> 6-Thioinosine 5'-monophosphate + PPi + H+  (cytosol)
   Genes: bcep:APZ15_06515

9. 6-thioinosine 5'-monophosphate:NAD+ oxidoreductase (rxn11768_c), EC 1.1.1.205
   6-Thioinosine 5'-monophosphate + H2O + NAD <=> 6-Thioxanthine 5'-monophosphate + NADH + H+  (cytosol)
   Genes: mfe:Mefer_1507 or mmil:sm9_1399 or bcep:APZ15_14925 or mok:Metok_0839 or tko:TK0194

10. 6-Thioxanthine 5'-Monophosphate:L-Glutamine Amido-Ligase (Amp-Forming) (rxn11772_c), EC 6.3.5.2
   6-Thioxanthine 5'-monophosphate + H2O + ATP + L-Glutamine <=> 6-Thioguanosine monophosphate + PPi + AMP + L-Glutamate + 3 H+  (cytosol)
   Genes: bcep:APZ15_14915 or mtea:DK419_05405 or bcep:APZ15_04295

11. 6-Thioguanosine Monophosphate:Diphosphate Phospho-D-Ribosyltransferase (rxn11773_c), EC 2.4.2.8
   Thioguanine + PRPP <=> PPi + H+ + 6-Thioguanosine monophosphate  (cytosol)
   Genes: bcep:APZ15_06515

12. 5,6-dihydro-5-fluorouracil amidohydrolase (rxn11755_c), EC 3.5.2.2
   5-Fluorodihydrouracil + H2O <=> 2-Fluoro-3-ureidopropionic acid + H+  (cytosol)
   Genes: bdf:WI26_26460 or bcep:APZ15_33035

13. alpha-fluoro-beta-ureidopropionic acid amidohydrolase (rxn11756_c), EC 3.5.1.6
   2-Fluoro-3-ureidopropionic acid + H2O + 2 H+ => alpha-Fluoro-beta-alanine + CO2 + NH3  (cytosol)
   Genes: pbj:VN24_09585

14. acetyl-CoA:acetylhydrazine N-acetyltransferase (rxn11778_c), EC 2.3.1.5
   Acetylhydrazine + Acetyl-CoA => Diacetylhydrazine + CoA  (cytosol)
   Genes: gom:D7316_01282

15. acetyl-CoA: isoniazid N-acetyltransferase (rxn11776_c), EC 2.3.1.5
   Isoniazid + Acetyl-CoA => N-Acetylisoniazid + CoA  (cytosol)
   Genes: gom:D7316_01282